Organism: Homo sapiens
Category: Metabolite Pathway / Metabolic

Description
A triglyceride (TG, triacylglycerol, TAG, or triacylglyceride) is an ester derived from glycerol and three fatty acids. Triglycerides are the main constituents of body fat in humans and other animals, as well as vegetable fat. They are also present in the blood to enable the bidirectional transference of adipose fat and blood glucose from the liver, and are a major component of human skin oils. (Wikipedia) De novo biosynthesis of triglycerides is also known as the phosphatidic acid pathway, and it is mainly associated with the liver and adipose tissue. All membrane-localized enzymes are coloured dark green in the image. First, dihydroxyacetone phosphate (or glycerone phosphate) from glycolysis is used by the cytosolic enzyme glycerol-3-phosphate dehydrogenase [NAD(+)] to synthesize sn-glycerol 3-phosphate. Second, the mitochondrial outer membrane enzyme glycerol-3-phosphate acyltransferase esterifies an acyl-group to the sn-1 position of sn-glycerol 3-phosphate to form 1-acyl-sn-glycerol 3-phosphate (lysophosphatidic acid or LPA). The next three steps are localized to the endoplasmic reticulum membrane. The enzyme 1-acyl-sn-glycerol-3-phosphate acyltransferase converts LPA into phosphatidic acid (1,2-diacyl-sn-glycerol 3-phosphate) by esterifying an acyl-group to the sn-2 position of the glycerol backbone. Next, magnesium-dependent phosphatidate phosphatase catalyzes the conversion of phosphatidic acid into diacylglycerol. Last, the enzyme diacylglycerol O-acyltransferase synthesizes triacylglycerol from diacylglycerol and a fatty acyl-CoA.

Proteins
Glycerol-3-phosphate acyltransferase 1, mitochondrial (GPAM, Q9HCL2); Glycerol-3-phosphate dehydrogenase [NAD(+)], cytoplasmic (GPD1, P21695); 1-acyl-sn-glycerol-3-phosphate acyltransferase alpha (AGPAT1, Q99943); Diacylglycerol O-acyltransferase 1 (DGAT1, O75907); Phosphatidate phosphatase LPIN1 (LPIN1, Q14693)

Metabolites
Adrenoyl-CoA; Coenzyme A; DG(20:0/22:4(7Z,10Z,13Z,16Z)/0:0); Dihydroxyacetone phosphate; Docosanoyl-CoA; Eicosanoyl-CoA; Glycerol 3-phosphate; Hydrogen Ion; LPA(20:0/0:0); NAD; NADH; PA(20:0/22:4(7Z,10Z,13Z,16Z)); Phosphate; TG(20:0/22:4(7Z,10Z,13Z,16Z)/22:0); Water

Steps
1. NADH + Dihydroxyacetone phosphate + Hydrogen Ion => NAD + Glycerol 3-phosphate; enzyme: Glycerol-3-phosphate dehydrogenase [NAD(+)], cytoplasmic (GPD1)
2. Eicosanoyl-CoA + Glycerol 3-phosphate => Coenzyme A + LPA(20:0/0:0); enzyme: Glycerol-3-phosphate acyltransferase 1, mitochondrial (GPAM)
3. LPA(20:0/0:0) + Adrenoyl-CoA => Coenzyme A + PA(20:0/22:4(7Z,10Z,13Z,16Z)); enzyme: 1-acyl-sn-glycerol-3-phosphate acyltransferase alpha (AGPAT1)
4. Water + PA(20:0/22:4(7Z,10Z,13Z,16Z)) => DG(20:0/22:4(7Z,10Z,13Z,16Z)/0:0) + Phosphate; enzyme: Phosphatidate phosphatase LPIN1 (LPIN1)
5. DG(20:0/22:4(7Z,10Z,13Z,16Z)/0:0) + Docosanoyl-CoA => Coenzyme A + TG(20:0/22:4(7Z,10Z,13Z,16Z)/22:0); enzyme: Diacylglycerol O-acyltransferase 1 (DGAT1)

Linked pathways
Glycolysis via Dihydroxyacetone phosphate

References
PMID 18238778, PMID 21873652, PMID 16214399, PMID 8944226, PMID 24549054, PMID 7772607, PMID 14702039, PMID 17974005

Pathway: De Novo Triacylglycerol Biosynthesis TG(20:0/22:4(7Z,10Z,13Z,16Z)/22:0) (SMP0019295, PW020170)